CoA synthesis in Staphylococcus aureus M1533
Subsystem of AGORA2 Staphylococcus aureus M1533, a genome-scale metabolic model of Staphylococcus aureus M1533, version 2.01. It holds 11 reactions and 10 genes.

reaction | equation | compartment | EC | gene rule | PMID
acyl-carrier protein synthase | apoprotein + CoA => acyl carrier protein + H+ + adenosine 3,5-bismonophosphate(4-) | cytosol | 2.7.8.7 | UEI_RS11870 | -
3-methyl-2-oxobutanoate hydroxymethyltransferase | 3-methyl-2-oxobutanoate + H2O + 5,10-Methylenetetrahydrofolate => 2-Dehydropantoate + 5,6,7,8-Tetrahydrofolate | cytosol | 2.1.2.11 | 1158501.3.2067.peg | -
2-dehydropantoate 2-reductase | 2-Dehydropantoate + H+ + NADPH => NADP+ + (R)-Pantoate | cytosol | 1.1.1.169 | 1158501.3.1914.peg or 1158501.3.2068.peg | -
pantothenate synthase | beta-alanine + ATP + (R)-Pantoate => AMP + H+ + (R)-Pantothenate + Diphosphate | cytosol | 6.3.2.1 | 1158501.3.2066.peg | -
Pantothenate Kinase | ATP + (R)-Pantothenate => D-4-Phosphopantothenate + ADP + H+ | cytosol | 2.7.1.33 | 1158501.3.1607_8.peg | -
Phosphopantothenate-Cysteine Ligase | D-4-Phosphopantothenate + ATP + L-cysteine => N-((R)-4-Phosphopantothenoyl)-L-cysteine + AMP + H+ + Diphosphate | cytosol | 6.3.2.-, 6.3.2.5 | UEI_RS07585 | -
Phosphopantothenoylcysteine Decarboxylase | N-((R)-4-Phosphopantothenoyl)-L-cysteine + H+ => CO2 + Pantetheine 4-phosphate | cytosol | 4.1.1.36 | 1158501.3.708.peg | -
Phosphopantetheine Adenylyltransferase (Ec 2.7.7.3) | ATP + H+ + Pantetheine 4-phosphate => Dephospho-CoA + Diphosphate | cytosol | - | 1158501.3.617_15.peg | -
Dephospho Coenzyme A Kinase | ATP + Dephospho-CoA => ADP + CoA + H+ | cytosol | 2.7.1.24 | 1158501.3.1186_12.peg | -
ATP:Pantothenate 4-Phosphotransferase | ATP + pantetheine <=> ADP + H+ + Pantetheine 4-phosphate | cytosol | 2.7.1.33 | 1158501.3.1607_8.peg | -
(R)-4-Phosphopantothenate:L-Cysteine Ligase Ec:6.3.2.5 | D-4-Phosphopantothenate + CTP + L-cysteine => N-((R)-4-Phosphopantothenoyl)-L-cysteine + CMP + H+ + Diphosphate | cytosol | 6.3.2.5 | 1158501.3.708.peg | -

Genes: UEI_RS11870, 1158501.3.1186_12.peg, 1158501.3.1914.peg, 1158501.3.2068.peg, 1158501.3.2067.peg, 1158501.3.2066.peg, 1158501.3.1607_8.peg, 1158501.3.708.peg, UEI_RS07585, 1158501.3.617_15.peg